# Cardiolipin Biosynthesis CL(i-12:0/17:0/18:2(9Z,11Z)/i-20:0) (SMP0665178)

Organism: Rattus norvegicus
Category: Metabolite Pathway / Metabolic
Propagated by homology from SMP0224669

## Summary
Cardiolipin (CL) is an important component of the inner mitochondrial membrane where it constitutes about 20% of the total lipid composition. It is essential for the optimal function of numerous enzymes that are involved in mitochondrial energy metabolism (Wikipedia). Cardiolipin biosynthesis occurs mainly in the mitochondria, but there also exists an alternative synthesis route for CDP-diacylglycerol that takes place in the endoplasmic reticulum. This second route may supplement this pathway. All membrane-localized enzymes are coloured dark green in the image. First, dihydroxyacetone phosphate (or glycerone phosphate) from glycolysis is used by the cytosolic enzyme glycerol-3-phosphate dehydrogenase [NAD(+)] to synthesize sn-glycerol 3-phosphate. Second, the mitochondrial outer membrane enzyme glycerol-3-phosphate acyltransferase esterifies an acyl-group to the sn-1 position of sn-glycerol 3-phosphate to form 1-acyl-sn-glycerol 3-phosphate (lysophosphatidic acid or LPA). Third, the enzyme 1-acyl-sn-glycerol-3-phosphate acyltransferase converts LPA into phosphatidic acid (PA or 1,2-diacyl-sn-glycerol 3-phosphate) by esterifying an acyl-group to the sn-2 position of the glycerol backbone. PA is then transferred to the inner mitochondrial membrane to continue cardiolipin synthesis. Fourth, magnesium-dependent phosphatidate cytidylyltransferase catalyzes the conversion of PA into CDP-diacylglycerol. Fifth, CDP-diacylglycerol--glycerol-3-phosphate 3-phosphatidyltransferase synthesizes phosphatidylglycerophosphate (PGP). Sixth, phosphatidylglycerophosphatase and protein-tyrosine phosphatase dephosphorylates PGP to form phosphatidylglycerol (PG). Last, cardiolipin synthase catalyzes the synthesis of cardiolipin by transferring a phosphatidyl group from a second CDP-diacylglycerol to PG. It requires a divalent metal cation cofactor.

## References
PMID 15057822, PMID 22673903, PMID 15489334, PMID 15632090